Lactobacillus sp. HMSC073B09 (Tjmoutinho/Lactobacillus), a genome-scale metabolic model of Lactobacillus sp. HMSC073B09: subsystems with one or two reactions
The model file names no subsystems; reactions are grouped by the subsystem or pathway that their identifiers have in BiGG, VMH, KEGG or MetaCyc, so a group may be only a fragment of its pathway.

Limonene and pinene degradation
1. trans-2-Methyl-5-isopropylhexa-2,5-dienal dehydrogenase (rxn04271_c), EC 1.2.1.-
   H2O + NAD + trans-2-Methyl-5-isopropylhexa-2,5-dienal <-> NADH + 2 H+ + trans-2-Methyl-5-isopropylhexa-2,5-dienoic acid  (cytosol)
   Genes: 1739438_._3_._peg_._2785
2. cis-2-Methyl-5-isopropylhexa-2,5-dienal dehydrogenase (rxn04270_c), EC 1.2.1.-
   H2O + NAD + cis-2-Methyl-5-isopropylhexa-2,5-dienal <-> NADH + 2 H+ + cis-2-Methyl-5-isopropylhexa-2,5-dienoic acid  (cytosol)
   Genes: 1739438_._3_._peg_._2785

S-adenosyl-L-methionine cycle I
1. S-ribosylhomocysteine lyase (rxn05958_c), EC 4.4.1.21
   S-Ribosylhomocysteine -> Homocysteine + 4-5-dihydroxy-2-3-pentanedione  (cytosol)
   Genes: 1739438_._3_._peg_._1039

superpathway of purines degradation in plants
1. Guanosine aminohydrolase (rxn01547_c), EC 3.5.4.15
   H2O + H+ + Guanosine <-> NH3 + Xanthosine  (cytosol)
   Genes: 1739438_._3_._peg_._1191

glycerol-3-phosphate to cytochrome bo oxidase electron transfer
1. sn-glycerol 3-phosphate:ubiquinone-8 oxidoreductase (rxn08556_c), EC 1.1.5.3, 1.1.99.5
   Glycerol-3-phosphate + Ubiquinone-8 -> Glycerone-phosphate + Ubiquinol-8  (cytosol)
   Genes: 1739438_._3_._peg_._1572
2. anaerobic glycerol-3-phosphate dehydrogenase (rxn08558_c), EC 1.1.5.3, 1.1.99.5
   Glycerol-3-phosphate + 2-Demethylmenaquinone 8 <-> Glycerone-phosphate + 2-Demethylmenaquinol 8  (cytosol)
   Genes: 1739438_._3_._peg_._1572

(aminomethyl)phosphonate degradation
1. diphosphate phosphohydrolase (rxn00001_c), EC 3.6.1.1
   H2O + PPi -> 2 Phosphate + H+  (cytosol)
   Genes: 1739438_._3_._peg_._1204

beta-Alanine metabolism
1. N-Acetyl-beta-alanine amidohydrolase (rxn00658_c), EC 3.5.1.21
   H2O + N-Acetyl-beta-alanine <-> Acetate + beta-Alanine  (cytosol)
   Genes: 1739438_._3_._peg_._2791 or 1739438_._3_._peg_._988
2. beta-alanyl-CoA ammonia-lyase (acryloyl-CoA-forming) (rxn02182_c), EC 4.3.1.6
   beta-Alanyl-CoA <-> NH3 + Acrylyl-CoA  (cytosol)
   Genes: 1739438_._3_._peg_._2436

Phosphonate and phosphinate metabolism
1. CTP:ethanolamine-phosphate cytidylyltransferase (rxn02961_c), EC 2.7.7.14
   CTP + Ciliatine <-> PPi + H+ + CMPciliatine  (cytosol)
   Genes: 1739438_._3_._peg_._2283

pyruvate fermentation to opines
1. N-(D-1-carboxyethyl)-beta-alanine:NAD+ oxidoreductase (beta-alanine-forming) (rxn00655_c), EC 1.5.1.26
   H2O + NAD + beta-Alanopine <-> NADH + Pyruvate + H+ + beta-Alanine  (cytosol)
   Genes: 1739438_._3_._peg_._233

Fatty Acid Degradation
1. Acetyl-CoA:acetyl-CoA C-acetyltransferase (rxn00178_c), EC 2.3.1.9
   2 Acetyl-CoA <-> CoA + Acetoacetyl-CoA  (cytosol)
   Genes: 1739438_._3_._peg_._2815 or 1739438_._3_._peg_._2815
2. primary_alcohol:NAD+ oxidoreductase (rxn05871_c), EC 1.1.1.1, 1.1.1.71
   NAD + 1-Alcohol <-> NADH + H+ + RCHO  (cytosol)
   Genes: 1739438_._3_._peg_._1046 or 1739438_._3_._peg_._1257

Steroid biosynthesis
1. rxn07312 (rxn07312_c), EC 2.1.1.41
   S-Adenosyl-L-methionine + Cycloartenol <-> S-Adenosyl-homocysteine + H+ + 24-Methylenecycloartanol  (cytosol)
   Genes: 1739438_._3_._peg_._234
2. S-Adenosyl-L-methionine:zymosterol C-methyltransferase (rxn03063_c), EC 2.1.1.41
   S-Adenosyl-L-methionine + Zymosterol <-> S-Adenosyl-homocysteine + H+ + Fecosterol  (cytosol)
   Genes: 1739438_._3_._peg_._234

fructan biosynthesis
1. sucrose:sucrose 1'-beta-D-fructosyltransferase (rxn00012_c), EC 2.4.1.99
   2 Sucrose <-> D-Glucose + 1F-beta-D-Fructosylsucrose  (cytosol)
   Genes: 1739438_._3_._peg_._2382 or 1739438_._3_._peg_._2794

glycerol degradation I
1. glycerol transport in/out via diffusion reversible (rxn05581_c)
   Glycerol [cytosol] <-> Glycerol [extracellular]
   Genes: 1739438_._3_._peg_._1571 or 1739438_._3_._peg_._316

citrate lyase activation
1. ATP:3'-dephospho-CoA 5-triphosphoribosyltransferase (rxn09320_c), EC 2.4.2.52, 2.7.8.25
   ATP + Dephospho-CoA <-> Adenine + 2'-(5''-triphosphoribosyl)-3'-dephospho-CoA  (cytosol)
   Genes: 1739438_._3_._peg_._572

Clavulanic acid biosynthesis
1. rxn03762 (rxn03762_c), EC 2.5.1.66
   L-Arginine + Glyceraldehyde3-phosphate <-> Phosphate + H+ + L-N2-(2-Carboxyethyl)arginine  (cytosol)
   Genes: 1739438_._3_._peg_._2363

Aminobenzoate degradation
1. Acylamide aminohydrolase (rxn03869_c), EC 3.5.1.4
   H2O + Benzamide -> NH3 + Benzoate  (cytosol)
   Genes: 1739438_._3_._peg_._2510

Synthesis and degradation of ketone bodies
1. acetyl-CoA:acetoacetyl-CoA C-acetyltransferase (thioester-hydrolysing, carboxymethyl-forming) (rxn01454_c), EC 2.3.3.10, 4.1.3.5
   H2O + Acetyl-CoA + Acetoacetyl-CoA -> CoA + H+ + HMG-CoA  (cytosol)
   Genes: 1739438_._3_._peg_._2817

Arachidonic acid metabolism
1. Glutathione: 15-HPETE oxidoreductase (rxn04841_c), EC 1.11.1.9
   2 GSH + 15(S)-HPETE <-> H2O + Oxidized glutathione + 15(S)-HETE  (cytosol)
   Genes: 1739438_._3_._peg_._523
2. Glutathione: 5-HPETE oxidoreductase (rxn04840_c), EC 1.11.1.9
   2 GSH + 5(S)-HPETE <-> H2O + Oxidized glutathione + 5-HETE  (cytosol)
   Genes: 1739438_._3_._peg_._523

Ether lipid metabolism
1. rxn07261 (rxn07261_c), EC 2.7.8.1
   CMP + 2 H+ + Plasmenylethanolamine <-> CDPethanolamine + 1-Alkenyl-2-acylglycerol  (cytosol)
   Genes: 1739438_._3_._peg_._1009
2. CDPethanolamine:1-alkyl-2-acylglycerol ethanolaminephosphotransferase (rxn07100_c), EC 2.7.8.1
   CDPethanolamine + 1-Alkyl-2-acylglycerol <-> CMP + 2 H+ + 1-Alkyl-2-acylglycerophosphoethanolamine  (cytosol)
   Genes: 1739438_._3_._peg_._1009

Lipoic acid metabolism
1. ATP:lipoate adenylyltransferase (rxn07584_c), EC 2.7.7.63
   ATP + Lipoate <-> PPi + Lipoyl-AMP  (cytosol)
   Genes: 1739438_._3_._peg_._1151

succinoglycan biosynthesis
1. UDP galactose:undecaprenyl-phosphate galactose phosphotransferase (rxn01119_c), EC 2.7.8.6
   UDP-galactose + Undecaprenylphosphate <-> UMP + alpha-D-Galactosyl-diphosphoundecaprenol  (cytosol)
   Genes: 1739438_._3_._peg_._2082 or 1739438_._3_._peg_._2122

Selenocompound metabolism
1. selenophosphate:L-seryl-tRNASec selenium transferase (rxn09244_c), EC 2.9.1.1
   H+ + Selenophosphate + L-Seryl-tRNA(Sec) <-> Phosphate + L-Selenocysteinyl-tRNA(Sec)  (cytosol)
   Genes: 1739438_._3_._peg_._1994 or 1739438_._3_._peg_._2290

Polycyclic aromatic hydrocarbon degradation
1. rxn03921 (rxn03921_c), EC 1.2.1.-
   H2O + NAD + 1-Hydroxy-2-naphthaldehyde <-> NADH + 2 H+ + 1-Hydroxy-2-naphthoate  (cytosol)
   Genes: 1739438_._3_._peg_._2785
2. 2-formylbenzoate:NAD+ oxidoreductase (rxn03915_c), EC 1.2.1.78
   H2O + NAD + o-Formylbenzoic acid <-> NADH + 2 H+ + Phthalate  (cytosol)
   Genes: 1739438_._3_._peg_._2785

Lysine degradation
1. 6-Amino-2-oxohexanoate cyclation (rxn02916_c)
   2-Oxo-6-aminocaproate -> H2O + H+ + delta1-Piperideine-2-carboxylate  (cytosol)
2. N2-(D-1-carboxylethyl)-L-lysine:NADP+ oxidoreductase (L-lysine-forming) (rxn00314_c), EC 1.5.1.16
   H2O + NADP + Lysopine <-> NADPH + Pyruvate + L-Lysine + H+  (cytosol)
   Genes: 1739438_._3_._peg_._2790

Flavone and flavonol biosynthesis
1. S-Adenosyl-L-methionine:5,7,4'-trihydroxyflavone 4'-O-methyltransferase (rxn02548_c), EC 2.1.1.75
   S-Adenosyl-L-methionine + Apigenin <-> S-Adenosyl-homocysteine + H+ + Acacetin  (cytosol)
   Genes: 1739438_._3_._peg_._467

rubber biosynthesis
1. Farnesyl diphosphate:Isopentenyl diphosphate farnesyl cistransferase (rxn03843_c), EC 2.5.1.-
   Isopentenyldiphosphate + Farnesyldiphosphate -> PPi + H+ + trans,trans,cis-Geranylgeranyl diphosphate  (cytosol)
   Genes: 1739438_._3_._peg_._2171

Nitrogen metabolism
1. nitrite:NADP+ oxidoreductase (rxn00572_c), EC 1.7.1.2, 1.7.1.3
   H2O + NADP + Nitrite <-> NADPH + H+ + Nitrate  (cytosol)
   Genes: 1739438_._3_._peg_._542

sophoraflavanone G biosynthesis
1. dimethylallyl-diphosphate:leachianone-G 2''-dimethylallyltransferase (rxn14090_c), EC 2.5.1.71
   DMAPP + Leachianone G <-> PPi + H+ + Sophoraflavanone G  (cytosol)
   Genes: 1739438_._3_._peg_._2248

glycerol degradation V
1. Phosphoenolpyruvate:glycerone phosphotransferase (rxn00745_c), EC 2.7.1.121
   Phosphoenolpyruvate + Glycerone <-> Pyruvate + Glycerone-phosphate  (cytosol)
   Genes: 1739438_._3_._peg_._1441 or 1739438_._3_._peg_._1441 or 1739438_._3_._peg_._1440 or 1739438_._3_._peg_._1439

heterolactic fermentation
1. rxn11040 (rxn11040_c), EC 1.1.1.343, 1.1.1.44
   NAD + 6-Phospho-D-gluconate <-> NADH + CO2 + D-Ribulose5-phosphate  (cytosol)
   Genes: 1739438_._3_._peg_._1328 or 1739438_._3_._peg_._2273

ATP biosynthesis
1. F(1)-ATPase (rxn10042_c), EC 3.6.3.14, 7.1.2.2
   ADP [cytosol] + Phosphate [cytosol] + 4 H+ [extracellular] <-> H2O [cytosol] + ATP [cytosol] + 3 H+ [cytosol]
   Genes: 1739438_._3_._peg_._577 and 1739438_._3_._peg_._578 and 1739438_._3_._peg_._579 and 1739438_._3_._peg_._581 and 1739438_._3_._peg_._582

D-Alanine metabolism
1. alanine racemase (rxn00283_c), EC 5.1.1.1
   L-Alanine <-> D-Alanine  (cytosol)
   Genes: 1739438_._3_._peg_._2354 or 1739438_._3_._peg_._1344
2. D-AlanineD-Alanine ligase (ADP-forming) (rxn00851_c), EC 6.3.2.4
   ATP + 2 D-Alanine -> ADP + Phosphate + H+ + Ala-Ala  (cytosol)

Lipopolysaccharide biosynthesis
1. CTP:3-deoxy-D-manno-octulosonate cytidylyltransferase (rxn02405_c), EC 2.7.7.38
   CTP + KDO -> PPi + H+ + CMP-KDO  (cytosol)
   Genes: 1739438_._3_._peg_._2170

superpathway of methylglyoxal degradation
1. D-lactate dehydrogenase (rxn08783_c), EC 1.1.-.-, 1.1.2.4, 1.1.5.-
   D-Lactate + Ubiquinone-8 -> Pyruvate + Ubiquinol-8  (cytosol)
   Genes: 1739438_._3_._peg_._2306 or 1739438_._3_._peg_._726

aerobic respiration I (cytochrome c)
1. dihydronicotinamide adenine dinucleotide-coenzyme Q reductase (rxn08975_c), EC 1.6.5.2, 1.6.5.3, 1.6.5.9
   NADH + H+ + Ubiquinone-8 -> NAD + Ubiquinol-8  (cytosol)
   Genes: 1739438_._3_._peg_._763

dibenzothiophene desulfurization
1. 2'-hydroxybiphenyl-2-sulfinate sulfohydrolase (rxn05060_c), EC 3.13.1.3
   H2O + 2'-Hydroxybiphenyl-2-sulfinate <-> Sulfite + 2-Biphenylol  (cytosol)
   Genes: 1739438_._3_._peg_._1509

lactose degradation II
1. 3-Ketolactose galactohydrolase (rxn03273_c), EC 3.2.1.23
   H2O + 3-Ketolactose <-> beta-D-Glucose + 3-Keto-beta-D-galactose  (cytosol)
   Genes: 1739438_._3_._peg_._987

Carotenoid biosynthesis
1. violaxanthin-neoxanthin isomerase (epoxide-opening) (rxn04757_c), EC 5.3.99.9
   Violaxanthin <-> Neoxanthin  (cytosol)
   Genes: 1739438_._3_._peg_._2735 or 1739438_._3_._peg_._496
2. violaxanthin-neoxanthin isomerase (epoxide-opening) (rxn04760_c), EC 5.3.99.9
   9'-cis-Neoxanthin <-> 9-cis-Violaxanthin  (cytosol)
   Genes: 1739438_._3_._peg_._2735 or 1739438_._3_._peg_._496

Cyanoamino acid metabolism
1. (Z)-phenylacetaldehyde-oxime hydro-lyase (rxn07454_c), EC 4.99.1.7
   (Z)-Phenylacetaldehyde oxime <-> H2O + Benzyl cyanide  (cytosol)
   Genes: 1739438_._3_._peg_._2354

ophiobolin F biosynthesis
1. geranylgeranyl-diphosphate:isopentenyl-diphosphate transtransferase (rxn05287_c), EC 2.5.1.81
   Isopentenyldiphosphate + Geranylgeranyl diphosphate -> PPi + H+ + pendp  (cytosol)
   Genes: (1739438_._3_._peg_._1890 or 1739438_._3_._peg_._383) or 1739438_._3_._peg_._1891

Metabolism of xenobiotics by cytochrome P450
1. Trichloroethanol:NAD+ oxidoreductase (rxn04908_c), EC 1.1.1.1
   NADH + H+ + Chloral hydrate <-> H2O + NAD + Trichloroethanol  (cytosol)
   Genes: 1739438_._3_._peg_._1046 or 1739438_._3_._peg_._1257

Glycosphingolipid biosynthesis - ganglio series
1. CMP-N-acetylneuraminate:alpha-N-acetylneuraminyl-2,3-beta-D-galactoside alpha-2,8-N-acetylneuraminyltransferase (rxn06735_c), EC 2.4.99.8
   CMP-N-acetylneuraminate + GM3 <-> CMP + H+ + GD3  (cytosol)
   Genes: 1739438_._3_._peg_._2228
2. D-Galactosyl-N-acetyl-D-galactosaminyl-(N-acetylneuraminyl)-D- galactosyl-D-glucosylceramide galactohydrolase (rxn11612_c), EC 3.2.1.23
   H2O + GM1 <-> Galactose + GM2  (cytosol)
   Genes: 1739438_._3_._peg_._987

Benzoate degradation
1. 4-Carboxymuconolactone carboxy-lyase (rxn02483_c), EC 4.1.1.44
   H+ + 4-Carboxymuconolactone -> CO2 + 3-oxoadipate-enol-lactone  (cytosol)
   Genes: 1739438_._3_._peg_._2680 or 1739438_._3_._peg_._2681
2. 4-hydroxybenzoate,NADH:oxygen oxidoreductase (1-hydroxylating, decarboxylating) (rxn00961_c), EC 1.14.13.64
   H2O + NAD + CO2 + Quinol -> NADH + O2 + 2 H+ + 4-Hydroxybenzoate  (cytosol)

long-chain fatty acid activation
1. acyl-coenzyme A ligase (rxn09449_c), EC 6.2.1.3
   ATP + CoA + ocdca -> PPi + AMP + H+ + strcoa  (cytosol)
   Genes: 1739438_._3_._peg_._2597
2. acyl-coenzyme A ligase (rxn05736_c), EC 6.2.1.3
   ATP + CoA + Myristic acid -> PPi + AMP + H+ + Myristoyl-CoA  (cytosol)
   Genes: 1739438_._3_._peg_._2597

vicianin bioactivation
1. rxn02604 (rxn02604_c), EC 3.2.1.119
   Mandelonitrile + Vicianose <-> H2O + (R)-Vicianin  (cytosol)
   Genes: 1739438_._3_._peg_._1494 or 1739438_._3_._peg_._873

L-lysine biosynthesis V
1. rxn04658 (rxn04658_c), EC 1.2.1.-
   NADPH + H+ + N2-Acetyl-L-aminoadipyl-delta-phosphate -> NADP + Phosphate + N2-Acetyl-L-aminoadipate semialdehyde  (cytosol)
   Genes: 1739438_._3_._peg_._2785

superpathway of cytosolic glycolysis (plants), pyruvate dehydrogenase and TCA cycle
1. 2-Oxoglutarate dehydrogenase complex (rxn08094_c), EC 1.2.1.M9, 1.2.4.2, 1.8.1.4
   NAD + CoA + 2-Oxoglutarate <-> NADH + CO2 + Succinyl-CoA  (cytosol)
   Genes: 1739438_._3_._peg_._100

Drug metabolism - other enzymes
1. 5-fluorouridine monophosphate:diphosphate phospho-alpha-D-ribosyl-transferase (rxn11759_c), EC 2.4.2.10
   PRPP + 5-FU <-> PPi + 5-Fluorouridine monophosphate  (cytosol)
   Genes: 1739438_._3_._peg_._2846
2. 5'-deoxy-5-fluorocytidine aminohydrolase (rxn11749_c), EC 3.5.4.5
   H2O + H+ + 5'-Deoxy-5-fluorocytidine <-> NH3 + Doxifluridine  (cytosol)
   Genes: 1739438_._3_._peg_._2231

Styrene degradation
1. AMID5 (rxn03839_c), EC 3.5.1.4
   H2O + Acrylamide -> NH3 + Acrylate  (cytosol)
   Genes: 1739438_._3_._peg_._2510

C5-Branched dibasic acid metabolism
1. methyloxaloacetate carboxy-lyase (2-oxobutanoate-forming) (rxn00736_c), EC 4.1.1.3
   CO2 + 2-Oxobutyrate <-> H+ + Methyloxaloacetate  (cytosol)
   Genes: 1739438_._3_._peg_._1131

Tyrosine metabolism
1. 4-Hydroxyphenylpyruvate:oxygen oxidoreductase (decarboxylating) (rxn00033_c), EC 1.2.3.13
   O2 + 2 p-hydroxyphenylpyruvate <-> 2 CO2 + 2 4-Hydroxyphenylacetate  (cytosol)
   Genes: 1739438_._3_._peg_._2818 or 1739438_._3_._peg_._503
2. 3,4-Dihydroxyphenylethyleneglycol:NAD+ oxidoreductase (rxn03333_c), EC 1.1.1.1
   NAD + 3,4-Dihydroxyphenylethyleneglycol <-> NADH + H+ + 3,4-Dihydroxymandelaldehyde  (cytosol)
   Genes: 1739438_._3_._peg_._1046 or 1739438_._3_._peg_._1257

sedoheptulose bisphosphate bypass
1. ATP:Sedoheptulose 7-phosphate 1-phosphotransferase (rxn01343_c), EC 2.7.1.11
   ATP + Sedoheptulose7-phosphate <-> ADP + H+ + Sedoheptulose 1,7-bisphosphate  (cytosol)
   Genes: 1739438_._3_._peg_._257 or 1739438_._3_._peg_._2672

pentose phosphate pathway (oxidative branch) I
1. D-glucose-6-phosphate:NADP+ 1-oxidoreductase (rxn00604_c), EC 1.1.1.363, 1.1.1.49
   NADP + D-glucose-6-phosphate <-> NADPH + H+ + 6-phospho-D-glucono-1-5-lactone  (cytosol)
   Genes: 1739438_._3_._peg_._1048

2'-deoxymugineic acid phytosiderophore biosynthesis
1. S-adenosyl-L-methionine:S-adenosyl-L-methionine 3-amino-3-carboxypropyltransferase (rxn00055_c), EC 2.5.1.43
   3 S-Adenosyl-L-methionine <-> 4 H+ + 3 5-Methylthioadenosine + Nicotianamine  (cytosol)
   Genes: 1739438_._3_._peg_._66

superpathway of pentose and pentitol degradation
1. D-Arabinonate hydro-lyase (rxn02172_c), EC 4.2.1.5
   D-Arabinonate <-> H2O + 2-Dehydro-3-deoxy-D-xylonate  (cytosol)
   Genes: 1739438_._3_._peg_._1444

enterobacterial common antigen biosynthesis
1. UDP-N-acetyl-D-glucosamine:undecaprenyl-phosphate N-acetyl-D-glucosamine phosphotransferase (rxn08040_c), EC 2.7.8.33
   UDP-N-acetylglucosamine + Undecaprenylphosphate -> UMP + Undecaprenyl diphospho N-acetyl-glucosamine  (cytosol)

L-leucine degradation I
1. 4-methyl-2-oxopentanoate:NAD+ oxidoreductase (CoA-mehtylpropanoylating) (rxn01207_c), EC 1.2.1.25
   NAD + CoA + 4MOP -> NADH + CO2 + Isovaleryl-CoA  (cytosol)

glycine betaine biosynthesis IV (from glycine)
1. S-adenosyl-L-methionine:N,N-dimethylglycine N-methyltransferase (rxn05011_c), EC 2.1.1.-, 2.1.1.157, 2.1.1.161
   S-Adenosyl-homocysteine + H+ + BET -> S-Adenosyl-L-methionine + Dimethylglycine  (cytosol)
2. S-adenosyl-L-methionine:sarcosine N-methyltransferase (rxn05010_c), EC 2.1.1.-, 2.1.1.156, 2.1.1.157
   S-Adenosyl-homocysteine + H+ + Dimethylglycine -> S-Adenosyl-L-methionine + Sarcosine  (cytosol)

poly(ribitol phosphate) wall teichoic acid biosynthesis I (B. subtilis)
1. UDP-N-acetyl-D-mannosamine:N-acetyl-beta-D-glucosaminyldiphosphoundecaprenol beta-1,4-N-acetylmannosaminyltransferase (rxn03852_c), EC 2.4.1.187
   UDP-N-acetyl-D-mannosamine + Undecaprenyl diphospho N-acetyl-glucosamine -> UDP + N-Acetyl-beta-D-mannosaminyl-1,4-N-acetyl-D- glucosaminyldiphosphoundecaprenol  (cytosol)

superpathway of chorismate metabolism
1. 1,4-dihydroxy-2-naphthoate octaprenyltransferase (rxn08333_c), EC 2.5.1.74
   1-4-Dihydroxy-2-naphthoate + Farnesylfarnesylgeraniol -> CO2 + PPi + 2-Demethylmenaquinol 8  (cytosol)
2. S-adenosylmethione:2-demthylmenaquinole methyltransferase (menaquinone 8) (rxn08130_c), EC 2.1.1.163
   S-Adenosyl-L-methionine + 2-Demethylmenaquinol 8 -> S-Adenosyl-homocysteine + H+ + Menaquinol 8  (cytosol)

L-isoleucine degradation I
1. (S)-3-methyl-2-oxopentanoate:NAD+ 2-oxidoreductase (CoA-methylbutanoylating) (rxn02269_c), EC 1.2.1.-, 1.2.1.25
   NAD + CoA + 3MOP -> NADH + CO2 + 2-Methylbutyryl-CoA  (cytosol)